blankName (saracardoso/Metabolic_Models): Isolated
Organism: Homo sapiens
21 reactions and 474 genes.

1. MAR08643, EC 3.1.1.1, 3.1.1.84, 3.1.1.56
   cocaine + H2O => benzoate + ecgonine-methyl ester + H+  (cytosol)
   Genes: CES5A or CES3 or CES2 or CES1
   KEGG R06728; MetaNetX MNXR110488 Closed in the default model.

2. MAR08645, EC 3.1.1.84
   cocaine + H2O => benzoate + ecgonine-methyl ester + H+  (endoplasmic reticulum)
   Genes: CES2
   KEGG R06728; MetaNetX MNXR96850

3. MAR09465, EC 3.2.1.10
   H2O + isomaltose => 2 glucose  (extracellular)
   Genes: SI
   Evidence: PMID 17194452
   KEGG R01718; MetaNetX MNXR101625, MNXR107140 Closed in the default model.

4. MAR09474, EC 2.1.1.6
   hippurate + SAM => H+ + O-methylhippurate + SAH  (cytosol)
   Genes: COMT or LRRC51 or TOMT
   Evidence: PMID 4436409
   MetaNetX MNXR103614 Closed in the default model.

5. MAR09483, EC 3.4.21.59
   2 H2O + kinetensin => kinetensin 1-3 + kinetensin 4-8 + leucine  (extracellular)
   Genes: TPSD1 or TPSAB1 or TPSB2
   Evidence: PMID 1800960 Closed in the default model.

6. MAR09801, EC 2.7.1.81
   GTP + L-hydroxylysine <=> GDP + 5-Phosphonooxy-L-lysine  (cytosol)
   Genes: HYKK
   KEGG R03378; MetaNetX MNXR100675

7. MAR09807, EC 4.2.3.134
   H2O + 5-Phosphonooxy-L-lysine => 2-aminoadipate 6-semialdehyde + H+ + NH3 + Pi  (cytosol)
   Genes: PHYKPL
   KEGG R10270; MetaNetX MNXR95619

8. MAR09556, EC 3.2.1.23
   H2O + lactose-6-phosphate => lactose + Pi  (extracellular)
   Genes: LCT and GLB1L and GLB1 and TMPPE
   Evidence: PMID 3109378
   KEGG R01679; MetaNetX MNXR105332 Closed in the default model.

9. MAR09561
   H2O + retinyl palmitate => H+ + palmitate + retinol  (extracellular)
   Genes: CLPS
   Evidence: PMID 10769148, 8017323
   KEGG R02368; MetaNetX MNXR125123

10. MAR09571, EC 2.3.2.2
   gamma-glutamyl-beta-cyanoalanine + H2O => glutamate + H+ + L-3-cyanoalanine  (extracellular)
   Genes: GGT5 or GGT1 or GGTLC2 or GGT7 or GGT2P or GGT6 or GGTLC3
   Evidence: PMID 1968061
   KEGG R03970; MetaNetX MNXR105361 Closed in the default model.

11. MAR09572, EC 2.3.2.2
   glutamate + 2 H+ + L-3-cyanoalanine => CO2 + gamma-glutamyl-3-aminopropiononitrile + H2O  (extracellular)
   Genes: GGT5 or GGT1 or GGTLC2 or GGT7 or GGT2P or GGT6 or GGTLC3
   Evidence: PMID 1968061
   KEGG R03971; MetaNetX MNXR105362, MNXR108560 Closed in the default model.

12. Formation of Alanylalanine, EC 6.3.2.4
   ATP + 2 D-alanine => ADP + H+ + Pi + D-alanyl-D-alanine  (cytosol)
   Rhea 11225, 11224; KEGG R01150; MetaNetX MNXR95678 Closed in the default model.

13. Hydrolysis of Alanylalanine
   H2O + D-alanyl-D-alanine => 2 alanine  (cytosol)
   Genes: CNDP2 or CNDP1
   Evidence: PMID 6993048, 4652039, 4919261, 20178671, 12473676
   MetaNetX MNXR95674 Closed in the default model.

14. MAR09488, EC 2.7.11.19
   2 [phosphorylase B] + 4 ATP => [phosphorylase A] + 4 ADP  (cytosol)
   Genes: (PHKA1 and PHKB and PHKG1) or PHKA2 or CALM2 or PHKG2 or CALM3 or CALM1
   KEGG R00076; MetaNetX MNXR106377 Closed in the default model.

15. MAR09489, EC 3.1.3.17
   [phosphorylase A] + 4 H2O => 2 [phosphorylase B] + 4 H+ + 4 Pi  (cytosol)
   KEGG R00077; MetaNetX MNXR106378 Closed in the default model.

16. MAR09493, EC 2.7.11.18
   MAM00190c + ATP => [myosin light chain]-phosphate + ADP  (cytosol)
   Genes: MYLK or MYLK2 or OBSL1 or MYLK3 or MYLK4
   KEGG R03150; MetaNetX MNXR107985 Closed in the default model.

17. MAR09494, EC 3.1.3.53
   [myosin light chain]-phosphate + H2O => MAM00190c + H+ + Pi  (cytosol)
   KEGG R03151; MetaNetX MNXR107986 Closed in the default model.

18. MAR09516, EC 3.1.3.43
   [pyruvate dehydrogenase (acetyl transferring)]-phosphate + H2O => [pyruvate dehydrogenase (acetyl transferring)] + Pi  (cytosol)
   Genes: PDP1 or PDP2
   KEGG R03450; MetaNetX MNXR108180 Closed in the default model.

19. MAR09517, EC 2.7.11.2
   [pyruvate dehydrogenase (acetyl transferring)] + ATP => [pyruvate dehydrogenase (acetyl transferring)]-phosphate + ADP + H+  (cytosol)
   Genes: PDK4 or PDK2 or PDK3 or PDK1
   KEGG R03449; MetaNetX MNXR108179 Closed in the default model.

20. MAR09577, EC 2.7.11.1, 2.7.11.8, 2.7.11.9, 2.7.11.10, 2.7.11.11, 2.7.11.12, 2.7.11.13, 2.7.11.17, 2.7.11.21, 2.7.11.22, 2.7.11.24, 2.7.11.25, 2.7.11.30, 2.7.12.1, 2.7.12.2
   [protein] + ATP => ADP + phosphoprotein  (cytosol)
   Genes: (TGFBR1 and TGFBR2) or (IKBKB and CHUK) or (TRPM7 and TRPM6) or (CSNK2A2 and CSNK2A1) or (CDK8 and CDK19) or (RAF1 and BRAF) or CAMKK1 or PRKAR2B or MAP3K14 or MAP3K9 or CDKL3 or MARK4 or CDKL5 or CAMK1G or CDK11A or DYRK4 or MAP4K3 or MAP4K5 or CLK1 or PRKCH or VRK2 or MAP2K3 or DAPK2 or TRIO or MAPK9 or EIF2AK2 or CDK14 or CAMK2B or RIOK2 or CDK17 or WNK1 or HIPK2 or PKN2 or MAP2K4 or SLK or PRKCQ or CDK13 or PRKCZ or ROCK1 or MAST4 or MAPK6 or TESK2 or CSNK2A2 or CAMK2A or MAP4K4 or RPS6KA2 or MYO3B or PRKACA or RPS6KA6 or SPEG or MARK2 or STK10 or MAP3K13 or NUAK1 or MARK3 or MAP2K7 or PAK3 or ARAF or MKNK1 or MOK or STK17B or ULK2 or MAP3K4 or MAST2 or EIF2AK1 or NLK or AURKA or MAPKAPK5 or IRAK3 or MAP3K20 or MAP3K1 or MYO3A or SRPK1 or CDC7 or MAST3 or MKNK2 or MAPK1 or CDKL1 or VRK1 or RPS6KA5 or SGK2 or STK4 or CSNK2A1 or PAK5 or RIOK3 or PIM2 or CDK16 or STK24 or MAPK3 or SGK3 or RIPK2 or STK3 or MAP4K1 or DMPK or VRK3 or AURKC or DYRK1B or AKT2 or PRKD2 or MAST1 or CDK6 or PRKAG2 or LIMK1 or TESK1 or MAPK8 or BMPR1A or MAP3K8 or RPS6KB1 or PRKAR1A or MAP2K6 or MAPK10 or HIPK3 or CAMKK2 or MAK or MAPK14 or STK38 or CILK1 or PRP4K or TTK or CERT1 or CLK4 or CSNK1A1 or PRKAR2A or NEK11 or MAPKAPK3 or ACVR2B or NEK4 or ACVR1 or STK16 or PASK or STK25 or PRKD3 or AAK1 or MARK1 or AKT3 or CDK18 or NEK2 or RPS6KA1 or STK11 or SGK1 or NEK6 or NEK9 or MASTL or ACVR2A or CIT or PKN1 or CDK2 or ACVR1C or RIOK1 or GTF2F1 or STK35 or WNK4 or PRKCG or MAP2K2 or DYRK2 or PKMYT1 or EIF2AK4 or RIPK3 or PRKCSH or STK33 or PAK4 or MAP3K10 or PNCK or LATS1 or PRKAB2 or PRKAA1 or DSTYK or DCLK1 or CSNK1G2 or CDK7 or IRAK2 or CAMK1 or ROCK2 or ERN2 or STK26 or TAOK3 or SRPK2 or MAP3K7 or AMHR2 or CDK4 or ACVR1B or NEK3 or RPS6KC1 or CDK9 or PIM1 or RIPK1 or NEK1 or MAP2K5 or PAK6 or CDK15 or PRKG2 or BMPR1B or BMP2K or CDKL2 or ACVRL1 or MAP3K12 or TSSK4 or ULK3 or PDPK1 or MINK1 or CSNK1D or MAPK4 or HUNK or AKT1 or PLK4 or MAP3K6 or PRKACB or DYRK3 or MAP3K21 or CDC42BPA or CAMK2D or PLK2 or MYLK4 or TLK2 or CASK or TAF1 or PSKH2 or CAMK2G or PAK1 or ATM or CHEK1 or TAOK2 or LATS2 or CSNK1G3 or NEK7 or UHMK1 or CAMK4 or STK32B or PRKCA or LRRK1 or TNIK or TTN or CDK20 or MAPK13 or BUB1B or SMG1 or DYRK1A or PINK1 or PSKH1 or KALRN or PKN3 or BRSK1 or TAOK1 or SIK3 or NEK8 or RPS6KA4 or PRKAA2 or TSSK3 or MAPKAPK2 or HIPK1 or STK36 or NUAK2 or PRKCI or SNRK or PRKCD or STK17A or CDK5 or FASTK or PRKACG or WNK2 or MELK or STK32C or ILK or WEE1 or MAPK7 or PRKCB or PLK1 or CDK12 or DAPK3 or ULK4 or MAP4K2 or PBK or MLKL or MAP2K1 or CSNK1G1 or STK32A or BUB1 or MAP3K2 or SIK2 or CDK1 or DCLK2 or PRKCE or CDC42BPG or EIF2AK3 or TP53RK or MOS or OXSR1 or MAP3K11 or PLK3 or BRSK2 or ATR or RPS6KB2 or CLK2 or ULK1 or RPS6KA3 or TSSK6 or ERN1 or GAK or AURKB or CLK3 or CSNK1A1L or PAK2 or MAP3K15 or MAPK15 or LMTK1 or LIMK2 or CAMK1D or RIPK4 or TBK1 or CHEK2 or PRKX or IRAK1 or PRKD1 or SRPK3 or CDK10 or MAPK11 or PRKG1 or BCR or MAPK12 or PRKAR1B or SBK1 or LRRK2 or STK31 or PIK3R4 or WNK3 or DAPK1 or NEK5 or MAP3K5 or IRAK4 or PIM3 or TLK1 or STK39 or CDC42BPB or MAP3K3 or BMPR2 or WHR1 or CSNK2B or CDKL4 or TSSK2 or STK38L or TSSK1B or CSNK1E or WEE2 or CDK11B or CDK3 or PRKDC or IKBKE
   KEGG R00162; MetaNetX MNXR106414 Closed in the default model.

21. MAR09578, EC 3.1.3.16
   H2O + phosphoprotein => [protein] + H+ + Pi  (cytosol)
   Genes: (PPP3CA and PPP3R1) or (PPP2R1A and PPP2CA) or (PPP2CB and PPP2R1A and PPP2R2A) or PPP5C or PHLPP2 or CTDP1 or PPP2R3A or PPP2R2C or DUSP13B or DUSP12 or PHLPP1 or SSH1 or PPEF1 or PPM1F or CDKN3 or PPM1A or PPP3CB or DUSP3 or PTPMT1 or DUSP16 or EPM2A or DUSP22 or PPM1G or PPP6C or PPP1R3C or DUSP1 or DUSP4 or PPP3CC or RPAP2 or STYXL1 or DUSP9 or PPP1R1B or ILKAP or DUSP26 or PPP1R1A or PPP2R1B or PPM1B or DUSP5 or DUSP6 or SSH2 or DUSP10 or DUSP11 or CTDSP1 or CTDSPL or DUSP15 or PPP4C or PPP1R3A or PPEF2 or PPP2R2B or DUSP2 or DUSP23 or SSU72 or DUSP19 or PPM1K or DUSP7 or PPM1M or UBLCP1 or DUSP18 or PPP2R3B or PPM1D or PPP1CA or SSH3 or PPM1E or CTDSP2 or PPP1R2 or DUSP8 or PPP1CC or PPP3R2 or DUSP28 or DUSP29 or DUSP21 or STYXL2 or PPP1CB or PGAM5 or DUSP14
   KEGG R00164; MetaNetX MNXR106415 Closed in the default model.